Phenylalanine metabolism in Staphylococcus aureus M1216
Subsystem of AGORA2 Staphylococcus aureus M1216, a genome-scale metabolic model of Staphylococcus aureus M1216, version 2.01. It holds 11 reactions and 11 genes.

- D-Erythrose 4-phosphate + H2O + Phosphoenolpyruvate -> 2-Dehydro-3-deoxy-D-arabino-heptonate 7-phosphate + phosphate in the cytosol. 3-deoxy-D-arabino-heptulosonate 7-phosphate synthetase (EC 4.1.2.15), encoded by unknown genes and U79_RS09780.
- 2-Dehydro-3-deoxy-D-arabino-heptonate 7-phosphate -> 3-Dehydroquinate + phosphate in the cytosol. 3-dehydroquinate synthase (EC 4.2.3.4), encoded by U79_RS08490.
- 3-Dehydroquinate -> 3-Dehydroshikimate + H2O in the cytosol. 3-dehydroquinate dehydratase, irreversible (EC 4.2.1.10), encoded by U79_RS05490.
- 3-Dehydroshikimate + H+ + NADPH <-> NADP+ + Shikimate in the cytosol. shikimate dehydrogenase (EC 1.1.1.25), encoded by U79_RS09125.
- ATP + Shikimate -> ADP + H+ + Shikimate 5-phosphate in the cytosol. shikimate kinase (EC 2.7.1.71), encoded by 1158477.3.982_1.peg.
- Phosphoenolpyruvate + Shikimate 5-phosphate <-> 5-O-(1-Carboxyvinyl)-3-phosphoshikimate + phosphate in the cytosol. 3-phosphoshikimate 1-carboxyvinyltransferase (EC 2.5.1.19), encoded by 1158477.3.908.peg.
- 5-O-(1-Carboxyvinyl)-3-phosphoshikimate -> chorismate + phosphate in the cytosol. chorismate synthase (EC 4.2.3.5), encoded by 1158477.3.910_9.peg.
- chorismate -> Prephenate in the cytosol. chorismate mutase (EC 5.4.99.5), encoded by 1158477.3.1174_10.peg.
- L-Arogenate + Oxaloacetate <-> L-aspartate + Prephenate in the cytosol. L-arogenate:2-oxoglutarate aminotransferase (EC 2.6.1.57), encoded by 1158477.3.1380_21.peg or 1158477.3.205_17.peg.
- H+ + Prephenate -> CO2 + H2O + keto-phenylpyruvate in the cytosol. prephenate dehydratase (EC 4.2.1.51), encoded by 1158477.3.1349_13.peg.
- 2-Oxoglutarate + L-phenylalanine <-> L-glutamate + keto-phenylpyruvate in the cytosol. Phenylalanine Transaminase (EC 2.6.1.1, 2.6.1.42, 2.6.1.5, 2.6.1.57, 2.6.1.58, 2.6.1.9), encoded by 1158477.3.1380_21.peg or 1158477.3.205_17.peg.